Cardiolipin Biosynthesis CL(10:0/14:1(9Z)/22:1(11Z)/26:0) (PW004725)

Organism: Saccharomyces cerevisiae S288C
Source: YMDB

Reactions of these enzymes among the pathway's metabolites
1. CDP-DG(16:0/16:0) + Glycerol 3-phosphate => PGP(16:0/16:0) + hydron + Cytidine monophosphate; enzyme: CDP-diacylglycerol--glycerol-3-phosphate 3-phosphatidyltransferase (PGS1)
2. PGP(16:0/16:0) + water => phosphate + PG(16:0/16:0); enzyme: Phosphatidylglycerophosphatase GEP4, mitochondrial (GEP4)
3. PG(16:0/16:0) + CDP-DG(16:0/16:0) => Cytidine monophosphate + Hydrogen Ion + CL(10:0/14:1(9Z)/22:1(11Z)/26:0); enzyme: Cardiolipin synthase (CRD1)
4. CL(10:0/14:1(9Z)/22:1(11Z)/26:0) => 1-MLCL(0:0/16:0/16:0/16:0); enzyme: Cld1p (N1P9W4)
5. PA(10:0/14:1(9Z)) + Hydrogen Ion + Cytidine triphosphate => Pyrophosphate + CDP-DG(10:0/14:1(9Z)); enzyme: Phosphatidate cytidylyltransferase (CDS1), Phosphatidate cytidylyltransferase, mitochondrial (TAM41)
6. CDP-DG(10:0/14:1(9Z)) + Glycerol 3-phosphate => PGP(16:0/16:0) + Hydrogen Ion + Cytidine monophosphate; enzyme: CDP-diacylglycerol--glycerol-3-phosphate 3-phosphatidyltransferase (PGS1)
7. 2-MLCL(16:0/16:0/16:0/0:0) => CL(10:0/14:1(9Z)/22:1(11Z)/26:0); enzyme: Taz1p (N1NWI7)

Proteins
Probable 1-acyl-sn-glycerol-3-phosphate acyltransferase (SLC1, YDL052C, P33333); Glycerol-3-phosphate O-acyltransferase 1 (GPT1, YBL011W, P32784); Glycerol-3-phosphate O-acyltransferase 2 (GPT2, YKR067W, P36148); Lysophospholipid acyltransferase (ALE1, YOR175C, Q08548); CDP-diacylglycerol--glycerol-3-phosphate 3-phosphatidyltransferase (PGS1, YCL004W, P25578); Phosphatidate cytidylyltransferase (CDS1, YBR029C, P38221); Cardiolipin synthase (CRD1, YDL142C, Q07560); Lipase 5 (TGL5, YOR081C, Q12043); Lipase 4 (TGL4, YKR089C, P36165); Phosphatidylglycerophosphatase GEP4, mitochondrial (GEP4, YHR100C, P38812); Taz1p (N1NWI7); Cld1p (N1P9W4); Mitochondrial distribution and morphology protein 35 (MDM35, YKL053C-A, O60200); Mitochondrial distribution and morphology protein 10 (MDM10, YAL010C, P18409); Maintenance of mitochondrial morphology protein 1 (MMM1, YLL006W, P41800); Mitochondrial distribution and morphology protein 34 (MDM34, YGL219C, P53083); Phosphatidate cytidylyltransferase, mitochondrial (TAM41, YGR046W, P53230); Protein UPS1, mitochondrial (UPS1, YLR193C, Q05776); Lysophosphatidic acid:oleoyl-CoA acyltransferase 1 (LOA1, YPR139C, Q06508); Mitochondrial distribution and morphology protein 12 (MDM12, YOL009C, Q92328)

Metabolites
Coenzyme A; Glycerol 3-phosphate; Pyrophosphate; LPA(16:0/0:0); Cytidine triphosphate; Palmityl-CoA; Dihydroxyacetone phosphate; Cytidine monophosphate; NADPH; NADP; hexadec-2-enoyl-CoA; palmitoyl-CoA; hydron; water; phosphate; PA(16:0/16:1(9Z)); CL(10:0/14:1(9Z)/22:1(11Z)/26:0); 1-MLCL(0:0/16:0/16:0/16:0); 2-MLCL(16:0/16:0/16:0/0:0); CDP-DG(10:0/14:1(9Z)); CDP-DG(16:0/16:0); PA(10:0/14:1(9Z)); PGP(16:0/16:0); PG(16:0/16:0); Glycerone phosphate